Pentose phosphate pathway in Peptoniphilus grossensis 35 6 1
Subsystem of EMBL GEMs Peptoniphilus grossensis 35 6 1, a genome-scale metabolic model of Peptoniphilus grossensis 35 6 1. It holds 7 reactions and 6 genes.
The model file names no subsystems; reactions are grouped by the subsystem or pathway that their identifiers have in BiGG, VMH, KEGG or MetaCyc, so a group may be only a fragment of its pathway.

reaction | equation | compartment | EC | gene rule | PMID
Ribose-5-phosphate isomerase | Alpha-D-Ribose 5-phosphate <-> D-Ribulose 5-phosphate | cytosol | 5.3.1.6 | WP_075660194.1 | -
Ribulose 5-phosphate 3-epimerase | D-Ribulose 5-phosphate <-> D-Xylulose 5-phosphate | cytosol | 5.1.3.1 | WP_075658639.1 | -
Transketolase | Alpha-D-Ribose 5-phosphate + D-Xylulose 5-phosphate <-> Glyceraldehyde 3-phosphate + Sedoheptulose 7-phosphate | cytosol | 2.2.1.1 | WP_075659890.1 | -
Transaldolase | Glyceraldehyde 3-phosphate + Sedoheptulose 7-phosphate <-> D-Erythrose 4-phosphate + D-Fructose 6-phosphate | cytosol | 2.2.1.2 | WP_075658914.1 | -
Sedoheptulose 1,7-bisphosphate D-glyceraldehyde-3-phosphate-lyase | Sedoheptulose 1,7-bisphosphate <-> Dihydroxyacetone phosphate + D-Erythrose 4-phosphate | cytosol | 4.1.2.13 | WP_075660097.1 | -
Transketolase | D-Erythrose 4-phosphate + D-Xylulose 5-phosphate <-> D-Fructose 6-phosphate + Glyceraldehyde 3-phosphate | cytosol | 2.2.1.1 | WP_075659890.1 | -
Phosphofructokinase (s7p) | ATP + Sedoheptulose 7-phosphate -> ADP + H+ + Sedoheptulose 1,7-bisphosphate | cytosol | 2.7.1.11 | WP_075659331.1 | -